Pathway: Cobalamin transport and metabolism - Porphyromonas gingivalis ATCC 33277
KEGG pathway pgn04980
Organism: Porphyromonas gingivalis ATCC 33277 (Prokaryotes > Bacteria > Bacteroidota > Porphyromonas)
The steps and any description are KEGG's general ones. This genome's genes are matched to them by orthology.
Class: Organismal Systems > Digestive system

## Interactions and regulation (reference wiring, genes placed by orthology)
- PGN_1221 [MMAB]/PGN_1261 [MMAB] activates Cob(II)alamin by binding.
- Cobamide coenzyme activates PGN_0456 [MUT]/PGN_0457 [MUT].
- Cobamide coenzyme binds PGN_1641 [MMAA].
- PGN_1641 [MMAA] binds PGN_0456 [MUT]/PGN_0457 [MUT].

## Genes
- PGN_1221: probable ATP:corrinoid adenosyltransferase [K00798; EC 2.5.1.17]
- PGN_1261: probable cobalamin adenosyltransferase [K00798; EC 2.5.1.17]
- PGN_0456: methylmalonyl-CoA mutase large subunit [K01847; EC 5.4.99.2]
- PGN_0457: methylmalonyl-CoA mutase small subunit [K01847; EC 5.4.99.2]
- PGN_1641: GTPase [K07588; EC 3.6.5.-]
